BF (cumbof/muODE): vancomycin resistance II
Organism: an organism or community that the file does not name
5 reactions and 3 genes.

1. glutamine racemase (rxn00417_c0), EC 5.1.1.10, 5.1.1.1
   L-Glutamine <-> D-Glutamine  (cytosol)
   Genes: CR626927_1_2040 or CR626927_1_778 or CR626927_1_868

2. serine racemase (rxn00425_c0), EC 5.1.1.10, 5.1.1.1
   L-Serine <-> D-Serine  (cytosol)
   Genes: CR626927_1_2040 or CR626927_1_778 or CR626927_1_868

3. ornithine racemase (rxn00472_c0), EC 5.1.1.10, 5.1.1.1
   Ornithine <-> D-Ornithine  (cytosol)
   Genes: CR626927_1_2040 or CR626927_1_778 or CR626927_1_868

4. 2-Amino-3-mercaptopropionic acid racemase (rxn00652_c0), EC 5.1.1.10, 5.1.1.1
   L-Cysteine <-> D-Cysteine  (cytosol)
   Genes: CR626927_1_2040 or CR626927_1_778 or CR626927_1_868

5. amino-acid racemase (rxn05955_c0), EC 5.1.1.10, 5.1.1.1
   L-Amino acid <-> D-Amino acid  (cytosol)
   Genes: CR626927_1_2040 or CR626927_1_778 or CR626927_1_868